AGORA2 Akkermansia sp KLE1797: Fatty acid oxidation
Organism: Akkermansia sp KLE1797
3 reactions and 5 genes.

reaction | equation | compartment | EC | gene rule | PMID
ACCOAC: Acetyl Coenzyme A Carboxylase | Acetyl-CoA + ATP + Bicarbonate => ADP + H+ + Malonyl-CoA + phosphate | cytosol | 6.4.1.2 | HMPREF3038_RS09865 | -
MCOATA: Malonyl Coenzyme A-Acp Transacylase | acyl carrier protein + Malonyl-CoA <=> CoA + Malonyl-[acyl-carrier protein] | cytosol | 2.3.1.85 | HMPREF3038_RS03100 | -
ACOATA: Acetyl Coenzyme A Acp Transacylase | acyl carrier protein + Acetyl-CoA <=> Acetyl-ACP + CoA | cytosol | 2.3.1.38 | HMPREF3038_RS01230 and (HMPREF3038_RS03995 or HMPREF3038_RS03860) | -